One subsystem of Path2Models BMID000000141662, a genome-scale metabolic model of Lactococcus lactis subsp. lactis (strain KF147): 5 reactions and 7 genes.
The model assigns no subsystems; reactions are grouped by the KEGG pathway of their KEGG reaction, so a group may be only a fragment of its pathway. Arrows are two-way because the pipeline did not curate directions.

- CoA + acetoacetyl-CoA(4-) <-> 2 acetyl-CoA(4-) in the intracellular. Acetyl-CoA:acetyl-CoA C-acetyltransferase (EC 2.3.1.16, 2.3.1.9), encoded by LLKF_1695 or LLKF_1956. KEGG R00238.
- CoA + 3-oxopimeloyl-CoA(5-) <-> acetyl-CoA(4-) + glutaryl-CoA(5-) in the intracellular. R05586 (EC 2.3.1.-), encoded by LLKF_1353. KEGG R05586.
- H(+) + NADH(2-) + acetyl-CoA(4-) <-> CoA + acetaldehyde + NAD(+) in the intracellular. acetaldehyde:NAD+ oxidoreductase (CoA-acetylating) (EC 1.2.1.10), encoded by LLKF_2398. KEGG R00228.
- H(+) + 2-(carboxylatomethyl)-5-oxo-2,5-dihydro-2-furoate(2-) <-> CO(2) + 5-oxo-4,5-dihydro-2-furylacetate in the intracellular. 4-Carboxymuconolactone carboxy-lyase (EC 4.1.1.44), encoded by LLKF_1657 or LLKF_2160. KEGG R03470.
- (3E)-2-oxohex-3-enedioate <-> (3E)-2-oxohex-3-enedioate in the intracellular. R03966 (EC 5.3.2.-, 5.3.2.6), encoded by LLKF_0553. KEGG R03966.

Genes: LLKF_1695, LLKF_1956, LLKF_1657, LLKF_2160, LLKF_1353, LLKF_0553, LLKF_2398

Subsystem: Benzoate degradation